One subsystem of KBase model GCF_000247715.1, a genome-scale metabolic model of Gordonia polyisoprenivorans VH2: 3 reactions and 5 genes.
The model file names no subsystems; reactions are grouped by the subsystem or pathway that their identifiers have in BiGG, VMH, KEGG or MetaCyc, so a group may be only a fragment of its pathway.

1. ATP:acetate phosphotransferase, EC 2.7.2.1, 2.7.2.15
   ATP + Acetate <=> ADP + Acetylphosphate  (cytosol)
   Genes: GPOL_RS03180 and GPOL_RS10375

2. acetyl-CoA:phosphate acetyltransferase, EC 2.3.1.8
   Phosphate + Acetyl-CoA <=> CoA + Acetylphosphate  (cytosol)
   Genes: pta [GPOL_RS03175]

3. Taurine, 2-oxoglutarate:O2 oxidoreductase (sulfite-forming), EC 1.14.11.17
   O2 + 2-Oxoglutarate + Taurine => CO2 + Succinate + Sulfite + Aminoacetaldehyde  (cytosol)
   Genes: GPOL_RS03840 and GPOL_RS06040

Genes: GPOL_RS03180, GPOL_RS10375, pta, GPOL_RS03840, GPOL_RS06040

Subsystem: Taurine and hypotaurine metabolism